Pathway: Biosynthesis of nucleotide sugars - Acinetobacter bereziniae
KEGG pathway aber01250
Organism: Acinetobacter bereziniae (Prokaryotes > Bacteria > other Gammaproteobacteria > Acinetobacter)
Genes are placed on KEGG's reference pathway by orthology. The organism may not use every step.
Class: Pathway map

UDP-MurNAc biosynthesis, Fru-6P => UDP-MurNAc (module M00995, complete in this genome)
1) D-Fructose 6-phosphate => D-Glucosamine 6-phosphate. L-Glutamine + D-Fructose 6-phosphate <=> L-Glutamate + D-Glucosamine 6-phosphate (R00768, EC 2.6.1.16). Catalysed by glutamine---fructose-6-phosphate transaminase (isomerizing): BSR55_20745.
2) D-Glucosamine 6-phosphate => alpha-D-Glucosamine 1-phosphate. alpha-D-Glucosamine 1-phosphate <=> D-Glucosamine 6-phosphate (R02060, EC 5.4.2.10). Catalysed by phosphoglucosamine mutase: BSR55_20295.
3) alpha-D-Glucosamine 1-phosphate => N-Acetyl-alpha-D-glucosamine 1-phosphate. Acetyl-CoA + alpha-D-Glucosamine 1-phosphate <=> CoA + N-Acetyl-alpha-D-glucosamine 1-phosphate (R05332, EC 2.3.1.157). Catalysed by bifunctional UDP-N-acetylglucosamine pyrophosphorylase / glucosamine-1-phosphate N-acetyltransferase: BSR55_20740.
4) N-Acetyl-alpha-D-glucosamine 1-phosphate => UDP-N-acetyl-alpha-D-glucosamine. UTP + N-Acetyl-alpha-D-glucosamine 1-phosphate <=> Diphosphate + UDP-N-acetyl-alpha-D-glucosamine (R00416, EC 2.7.7.23). Catalysed by bifunctional UDP-N-acetylglucosamine pyrophosphorylase / glucosamine-1-phosphate N-acetyltransferase: BSR55_20740.
5) UDP-N-acetyl-alpha-D-glucosamine => UDP-N-acetyl-3-(1-carboxyvinyl)-D-glucosamine. Phosphoenolpyruvate + UDP-N-acetyl-alpha-D-glucosamine <=> UDP-N-acetyl-3-(1-carboxyvinyl)-D-glucosamine + Orthophosphate (R00660, EC 2.5.1.7). Catalysed by UDP-N-acetylglucosamine 1-carboxyvinyltransferase: BSR55_17425.
6) UDP-N-acetyl-3-(1-carboxyvinyl)-D-glucosamine => UDP-N-acetylmuramate. UDP-N-acetylmuramate + NAD+ <=> UDP-N-acetyl-3-(1-carboxyvinyl)-D-glucosamine + NADH + H+ (R03191, EC 1.3.1.98). Catalysed by UDP-N-acetylmuramate dehydrogenase: BSR55_12365. Alternatively: UDP-N-acetylmuramate + NADP+ <=> UDP-N-acetyl-3-(1-carboxyvinyl)-D-glucosamine + NADPH + H+ (R03192, EC 1.3.1.98). Catalysed by UDP-N-acetylmuramate dehydrogenase: BSR55_12365.

CMP-KDO biosynthesis, ribulose-5P => CMP-KDO (module M00063, complete in this genome)
1) D-Ribulose 5-phosphate => D-Arabinose 5-phosphate. D-Arabinose 5-phosphate <=> D-Ribulose 5-phosphate (R01530, EC 5.3.1.13). Catalysed by arabinose-5-phosphate isomerase: BSR55_13645.
2) D-Arabinose 5-phosphate => 3-Deoxy-D-manno-octulosonate 8-phosphate. 3-Deoxy-D-manno-octulosonate 8-phosphate + Orthophosphate <=> Phosphoenolpyruvate + D-Arabinose 5-phosphate + H2O (R03254, EC 2.5.1.55). Catalysed by 2-dehydro-3-deoxyphosphooctonate aldolase (KDO 8-P synthase): BSR55_11495.
3) 3-Deoxy-D-manno-octulosonate 8-phosphate => 3-Deoxy-D-manno-octulosonate. 3-Deoxy-D-manno-octulosonate 8-phosphate + H2O <=> 3-Deoxy-D-manno-octulosonate + Orthophosphate (R03350, EC 3.1.3.45). Catalysed by 3-deoxy-D-manno-octulosonate 8-phosphate phosphatase (KDO 8-P phosphatase): BSR55_13640.
4) 3-Deoxy-D-manno-octulosonate => CMP-3-deoxy-D-manno-octulosonate. CTP + 3-Deoxy-D-manno-octulosonate <=> Diphosphate + CMP-3-deoxy-D-manno-octulosonate (R03351, EC 2.7.7.38). Catalysed by 3-deoxy-manno-octulosonate cytidylyltransferase (CMP-KDO synthetase): BSR55_09400.

UDP-L-FucNAc biosynthesis, UDP-GlcNAc => UDP-L-FucNAc (module M00923, complete in this genome)
1) UDP-N-acetyl-alpha-D-glucosamine => UDP-2-acetamido-2,6-dideoxy-beta-L-arabino-hexos-4-ulose. UDP-N-acetyl-alpha-D-glucosamine <=> UDP-2-acetamido-2,6-dideoxy-beta-L-arabino-hexos-4-ulose + H2O (R09697, EC 4.2.1.115). Catalysed by UDP-N-acetylglucosamine 4,6-dehydratase: BSR55_00405.
2) UDP-2-acetamido-2,6-dideoxy-beta-L-arabino-hexos-4-ulose <=> UDP-2-acetamido-2,6-dideoxy-beta-L-lyxo-4-hexulose (R12553, EC 1.1.1.367). Catalysed by UDP-2-acetamido-2,6-beta-L-arabino-hexul-4-ose reductase: BSR55_00410.
3) UDP-2-acetamido-2,6-dideoxy-beta-L-lyxo-4-hexulose => UDP-2-acetamido-2,6-dideoxy-beta-L-talose. UDP-2-acetamido-2,6-dideoxy-beta-L-lyxo-4-hexulose + NADPH + H+ <=> UDP-2-acetamido-2,6-dideoxy-beta-L-talose + NADP+ (R12552, EC 1.1.1.367). Catalysed by UDP-2-acetamido-2,6-beta-L-arabino-hexul-4-ose reductase: BSR55_00410.
4) UDP-2-acetamido-2,6-dideoxy-beta-L-talose <=> UDP-N-acetyl-beta-L-fucosamine (R10676, EC 5.1.3.28). Catalysed by UDP-N-acetyl-L-fucosamine synthase: BSR55_00415.

UDP-MurNAc biosynthesis, anhMurNAc => UDP-MurNAc (module M00996, complete in this genome)
1) 1,6-Anhydro-N-acetyl-beta-muramate => N-Acetylmuramic acid 6-phosphate. ATP + 1,6-Anhydro-N-acetyl-beta-muramate + H2O <=> ADP + N-Acetylmuramic acid 6-phosphate (R12755, EC 2.7.1.170). Catalysed by anhydro-N-acetylmuramic acid kinase: BSR55_00045.
2) N-Acetylmuramic acid 6-phosphate => N-Acetylmuramate. N-Acetylmuramic acid 6-phosphate + H2O <=> N-Acetylmuramate + Orthophosphate (R11785, EC 3.1.3.105). Catalysed by N-acetyl-D-muramate 6-phosphate phosphatase: BSR55_00275.
3) N-Acetylmuramate => N-Acetylmuramic acid alpha-1-phosphate. N-Acetylmuramate + ATP <=> N-Acetylmuramic acid alpha-1-phosphate + ADP (R11024, EC 2.7.1.221). Catalysed by N-acetylmuramate 1-kinase: BSR55_09355.
4) N-Acetylmuramic acid alpha-1-phosphate => UDP-N-acetylmuramate. N-Acetylmuramic acid alpha-1-phosphate + UTP <=> UDP-N-acetylmuramate + Diphosphate (R11025, EC 2.7.7.99). Catalysed by N-acetyl-alpha-D-muramate 1-phosphate uridylyltransferase: BSR55_09360.

UDP-GlcA/GalA biosynthesis, UDP-Glc => UDP-GlcA => UDP-GalA (module M00999, complete in this genome)
1) UDP-glucose => UDP-glucuronate. UDP-glucose + H2O + 2 NAD+ <=> UDP-glucuronate + 2 NADH + 2 H+ (R00286, EC 1.1.1.22). Catalysed by UDPglucose 6-dehydrogenase: BSR55_00435, BSR55_03805.
2) UDP-glucuronate <=> UDP-D-galacturonate (R01385, EC 5.1.3.6). Catalysed by UDP-glucuronate 4-epimerase: BSR55_03800.

UDP-Glc biosynthesis, Glc => UDP-Glc (module M00549, partly present)
1) alpha-D-Glucose => alpha-D-Glucose 6-phosphate. Reaction R01786 or R02189. No gene is listed for this step.
2) alpha-D-Glucose 6-phosphate => D-Glucose 1-phosphate. D-Glucose 1-phosphate <=> alpha-D-Glucose 6-phosphate (R00959, EC 5.4.2.2). Catalysed by phosphomannomutase / phosphoglucomutase: BSR55_04440.
3) D-Glucose 1-phosphate => UDP-glucose. UTP + D-Glucose 1-phosphate <=> Diphosphate + UDP-glucose (R00289, EC 2.7.7.9). Catalysed by UTP--glucose-1-phosphate uridylyltransferase: BSR55_00430.

Further reactions
* D-Mannose 6-phosphate <=> D-Mannose 1-phosphate (R01818, EC 5.4.2.8). Catalysed by phosphomannomutase: BSR55_00450; phosphomannomutase / phosphoglucomutase: BSR55_04440.
* GDP-4-dehydro-6-deoxy-D-mannose => GDP-4-amino-4,6-dideoxy-alpha-D-mannose. GDP-4-amino-4,6-dideoxy-alpha-D-mannose + 2-Oxoglutarate <=> GDP-4-dehydro-6-deoxy-D-mannose + L-Glutamate (R10460, EC 2.6.1.102). Catalysed by perosamine synthetase: BSR55_10405.
* UDP-glucose <=> UDP-alpha-D-galactose (R00291, EC 5.1.3.2). Catalysed by UDP-glucose 4-epimerase: BSR55_00445, BSR55_10330.
* alpha-D-Glucose 6-phosphate <=> D-Fructose 6-phosphate (R13199, EC 5.3.1.9). Catalysed by glucose-6-phosphate isomerase: BSR55_00440.
* N-Acetyl-D-glucosamine => N-Acetyl-alpha-D-glucosamine 1-phosphate. N-Acetyl-D-glucosamine + ATP <=> N-Acetyl-alpha-D-glucosamine 1-phosphate + ADP (R08968, EC 2.7.1.162, 2.7.1.-). Catalysed by N-acetylmuramate 1-kinase: BSR55_09355.

Modules complete in this genome
* CMP-KDO biosynthesis, ribulose-5P => CMP-KDO (M00063)
* UDP-L-FucNAc biosynthesis, UDP-GlcNAc => UDP-L-FucNAc (M00923)
* UDP-GlcNAc biosynthesis, prokaryotes, Fru-6P => UDP-GlcNAc (M00909)
* UDP-MurNAc biosynthesis, Fru-6P => UDP-MurNAc (M00995)
* UDP-GlcA/GalA biosynthesis, UDP-Glc => UDP-GlcA => UDP-GalA (M00999)
* UDP-MurNAc biosynthesis, anhMurNAc => UDP-MurNAc (M00996)
